Gut microbiome atlas model msp_0327: Vitamin B6 metabolism
Organism: [Bacteroides] sp. CAG:545 (metagenomic species pangenome msp_0327)
7 reactions.
The model file names no subsystems; reactions are grouped by the subsystem or pathway that their identifiers have in BiGG, VMH, KEGG or MetaCyc, so a group may be only a fragment of its pathway.

1. ATP:pyridoxal 5'-phosphotransferase, EC 2.7.1.35
   ATP + Pyridoxal → ADP + Pyridoxal phosphate  (cytosol)

2. Pyridoxine:NADP+ 4-oxidoreductase, EC 1.1.1.65
   NADPH + H+ + Pyridoxal → NADP + Pyridoxol  (cytosol)

3. 4-phospho-D-erythronate:NAD+ 2-oxidoreductase, EC 1.1.1.290
   NAD + 4-Phosphoerythronate ⇌ NADH + H+ + 2-Oxo-3-hydroxy-4-phosphobutanoate  (cytosol)

4. O-Phospho-4-hydroxy-L-threonine:2-oxoglutarate aminotransferase, EC 2.6.1.52
   2-Oxoglutarate + 4-(Phosphonooxy)-threonine ⇌ L-Glutamate + 2-Oxo-3-hydroxy-4-phosphobutanoate  (cytosol)

5. NAD-dependent threonine 4-phosphate dehydrogenase, EC 1.1.1.262
   NAD + 4-(Phosphonooxy)-threonine ⇌ NADH + H+ + 2-Amino-3-oxo-4-phosphonooxybutyrate  (cytosol)

6. rxn05116
   H+ + 2-Amino-3-oxo-4-phosphonooxybutyrate → CO2 + 3-Amino-2-oxopropyl phosphate  (cytosol)

7. pyridoxine 5'-phosphate synthase, EC 2.6.99.2
   1-deoxy-D-xylulose5-phosphate + 3-Amino-2-oxopropyl phosphate → 2 H2O + Phosphate + 2 H+ + Pyridoxine phosphate  (cytosol)